One subsystem of lane121s003962_megahit (franciscozorrilla/soil_auxo), a genome-scale metabolic model of an organism or community that the file does not name: 13 reactions and 16 genes.
The model file names no subsystems; reactions are grouped by the subsystem or pathway that their identifiers have in BiGG, VMH, KEGG or MetaCyc, so a group may be only a fragment of its pathway.

- Fumarate + Menaquinol 8 -> Menaquinone 8 + Succinate in the cytosol. Fumarate reductase, encoded by k141_1057_flag_0_multi_4_9935_len_7527_4. Rhea 29215, 29216; MetaNetX MNXR99637.
- ATP + CoA + Succinate <-> ADP + Phosphate + Succinyl-CoA in the cytosol. Succinyl-CoA synthetase (ADP-forming) (EC 6.2.1.5), encoded by (k141_1036_flag_1_multi_6_0000_len_3659_1 and k141_1036_flag_1_multi_6_0000_len_3659_2) or (k141_1036_flag_1_multi_6_0000_len_3659_1 and k141_1588_flag_1_multi_7_0000_len_1011_1) or (k141_1036_flag_1_multi_6_0000_len_3659_2 and k141_698_flag_1_multi_8_0000_len_8795_7) or (k141_1588_flag_1_multi_7_0000_len_1011_1 and k141_698_flag_1_multi_8_0000_len_8795_7). Rhea 17661, 17662; KEGG R00405; MetaNetX MNXR104635.
- 2-Demethylmenaquinol 8 + Fumarate -> 2-Demethylmenaquinone 8 + Succinate in the cytosol. Fumarate reductase (EC 1.3.99.1), no gene assigned. MetaNetX MNXR99639.
- Fumarate + H2O <-> L-Malate in the cytosol. Fumarase (EC 4.2.1.2), encoded by k141_657_flag_1_multi_5_0000_len_15262_11. Rhea 12460, 12461; KEGG R01082; MetaNetX MNXR99705.
- L-Malate + NAD+ <-> H+ + NADH + Oxaloacetate in the cytosol. Malate dehydrogenase (EC 1.1.1.299, 1.1.1.37), encoded by k141_1036_flag_1_multi_6_0000_len_3659_3. Rhea 21432, 21433; KEGG R00342; MetaNetX MNXR101439.
- Acetyl-CoA + H2O + Oxaloacetate -> Citrate + CoA + H+ in the cytosol. Citrate synthase (EC 2.3.3.1, 2.3.3.16, 2.3.3.3), encoded by k141_353_flag_0_multi_4_9561_len_1234_1. Rhea 16845, 16846; KEGG R00351; MetaNetX MNXR96920.
- Citrate <-> Isocitrate in the cytosol. Aconitate hydratase (EC 4.2.1.3), encoded by k141_1598_flag_1_multi_5_0000_len_3054_1. Rhea 10336, 10337; KEGG R01324; MetaNetX MNXR95384.
- Cis-Aconitate + H2O <-> Isocitrate in the cytosol. Aconitase (half-reaction B, Isocitrate hydro-lyase) (EC 4.2.1.3), encoded by k141_1143_flag_1_multi_6_0000_len_6060_3. Rhea 22144, 22145; KEGG R01900; MetaNetX MNXR95387.
- Isocitrate + NADP+ <-> 2-Oxoglutarate + CO2 + NADPH in the cytosol. Isocitrate dehydrogenase (NADP) (EC 1.1.1.42), encoded by k141_498_flag_1_multi_5_0000_len_3195_3. Rhea 19629, 19630; KEGG R00267; MetaNetX MNXR100781.
- 2-Oxoglutarate + CoA + NAD+ -> CO2 + NADH + Succinyl-CoA in the cytosol. 2-Oxogluterate dehydrogenase (EC 1.2.1.52, 1.2.4.2, 1.8.1.4, 2.3.1.61), encoded by k141_1251_flag_1_multi_4_0000_len_3539_1 or (k141_1251_flag_1_multi_4_0000_len_3539_1 and k141_1251_flag_1_multi_4_0000_len_3539_2) or (k141_1251_flag_1_multi_4_0000_len_3539_1 and k141_592_flag_1_multi_4_0000_len_5273_2). Rhea 27786, 27787; KEGG R08549; MetaNetX MNXR95655.
- Citrate <-> Cis-Aconitate + H2O in the cytosol. Aconitase (half-reaction A, Citrate hydro-lyase) (EC 4.2.1.3), encoded by k141_1143_flag_1_multi_6_0000_len_6060_3. Rhea 10228, 10229; KEGG R01325; MetaNetX MNXR95386.
- Citrate -> Acetate + Oxaloacetate in the cytosol. Citrate lyase (EC 4.1.3.6), encoded by k141_1054_flag_1_multi_6_0000_len_14401_10. Rhea 10760, 10761; KEGG R00362; MetaNetX MNXR96731.
- FADH2 + Fumarate -> FAD + Succinate in the cytosol. Succinate dehydrogenase (EC 1.3.5.1), encoded by k141_1711_flag_1_multi_5_0000_len_6269_3. Rhea 30343, 30344; KEGG R00408; MetaNetX MNXR99636.

Genes: k141_1598_flag_1_multi_5_0000_len_3054_1, k141_1143_flag_1_multi_6_0000_len_6060_3, k141_1251_flag_1_multi_4_0000_len_3539_1, k141_1251_flag_1_multi_4_0000_len_3539_2, k141_592_flag_1_multi_4_0000_len_5273_2, k141_1054_flag_1_multi_6_0000_len_14401_10, k141_353_flag_0_multi_4_9561_len_1234_1, k141_1057_flag_0_multi_4_9935_len_7527_4, k141_657_flag_1_multi_5_0000_len_15262_11, k141_498_flag_1_multi_5_0000_len_3195_3, k141_1036_flag_1_multi_6_0000_len_3659_3, k141_1711_flag_1_multi_5_0000_len_6269_3, k141_1036_flag_1_multi_6_0000_len_3659_1, k141_1036_flag_1_multi_6_0000_len_3659_2, k141_1588_flag_1_multi_7_0000_len_1011_1, k141_698_flag_1_multi_8_0000_len_8795_7

Subsystem: Citric Acid Cycle